Lactobacillus kunkeei strain LAni (Tjmoutinho/Lactobacillus): Atrazine degradation
Organism: Apilactobacillus kunkeei
4 reactions and 2 genes.
The model file names no subsystems; reactions are grouped by the subsystem or pathway that their identifiers have in BiGG, VMH, KEGG or MetaCyc, so a group may be only a fragment of its pathway.

reaction | equation | compartment | EC | gene rule | PMID
rxn04779_c: rxn04779 | H2O + H+ + Cyromazine ⇌ NH3 + N-Cyclopropylammeline | cytosol | 3.5.4.- | 148814_._11_._peg_._824 | -
rxn04780_c: rxn04780 | H2O + H+ + N-Cyclopropylammeline ⇌ NH3 + N-Cyclopropylammelide | cytosol | 3.5.4.- | 148814_._11_._peg_._824 | -
rxn04781_c: rxn04781 | H2O + H+ + N-Cyclopropylammelide ⇌ Cyanuric acid + Cyclopropylamine | cytosol | 3.5.4.- | 148814_._11_._peg_._824 | -
rxn03849_c: biuret amidohydrolase | H2O + Biuret ⇌ NH3 + Allophanate | cytosol | 3.5.1.84 | 148814_._11_._peg_._835 | -